Transport, extracellular in Campylobacter concisus 13826
Subsystem of AGORA 1.03 Campylobacter concisus 13826, a genome-scale metabolic model of Campylobacter concisus 13826. It holds 117 reactions and 36 genes.

1. meso-2,6-Diaminoheptanedioate transport via proton symport, reversible
   meso-2,6-Diaminoheptanedioate [extracellular space] + H+ [extracellular space] <-> meso-2,6-Diaminoheptanedioate [cytosol] + H+ [cytosol]

2. 2-Oxobutanoate transport via proton symport, reversible
   2-Oxobutanoate [extracellular space] + H+ [extracellular space] <-> 2-Oxobutanoate [cytosol] + H+ [cytosol]

3. acetate transporter
   acetate [extracellular space] <-> acetate [cytosol]

4. adenine transport in via proton symport, reversible
   Adenine [extracellular space] + H+ [extracellular space] <-> Adenine [cytosol] + H+ [cytosol]

5. Adenosylcobalamin transport via ABC system
   Adenosylcobalamin [extracellular space] + ATP [cytosol] + H2O [cytosol] -> Adenosylcobalamin [cytosol] + ADP [cytosol] + H+ [cytosol] + phosphate [cytosol]
   Genes: 6666666.58931.peg.1074 or 6666666.58931.peg.561

6. L-alanyl-L-aspartate transport via ABC system
   L-alanyl-L-aspartate [extracellular space] + ATP [cytosol] + H2O [cytosol] -> ADP [cytosol] + L-alanyl-L-aspartate [cytosol] + H+ [cytosol] + phosphate [cytosol]
   Genes: 6666666.58931.peg.1819 or 6666666.58931.peg.1815

7. L-alanyl-L-glutamine transport via ABC system
   L-alanyl-L-glutamine [extracellular space] + ATP [cytosol] + H2O [cytosol] -> ADP [cytosol] + L-alanyl-L-glutamine [cytosol] + H+ [cytosol] + phosphate [cytosol]
   Genes: 6666666.58931.peg.1819 or 6666666.58931.peg.1815

8. L-alanyl-L-glutamate transport via ABC system
   L-alanyl-L-glutamate [extracellular space] + ATP [cytosol] + H2O [cytosol] -> ADP [cytosol] + L-alanyl-L-glutamate [cytosol] + H+ [cytosol] + phosphate [cytosol]
   Genes: 6666666.58931.peg.1819 or 6666666.58931.peg.1815

9. L-alanylglycine transport via ABC system
   L-alanylglycine [extracellular space] + ATP [cytosol] + H2O [cytosol] -> ADP [cytosol] + L-alanylglycine [cytosol] + H+ [cytosol] + phosphate [cytosol]
   Genes: 6666666.58931.peg.1819 or 6666666.58931.peg.1815

10. L-alanyl-L-histidine transport via ABC system
   L-alanyl-L-histidine [extracellular space] + ATP [cytosol] + H2O [cytosol] -> ADP [cytosol] + L-alanyl-L-histidine [cytosol] + H+ [cytosol] + phosphate [cytosol]
   Genes: 6666666.58931.peg.1819 or 6666666.58931.peg.1815

11. L-alanyl-L-leucine transport via ABC system
   L-alanyl-L-leucine [extracellular space] + ATP [cytosol] + H2O [cytosol] -> ADP [cytosol] + L-alanyl-L-leucine [cytosol] + H+ [cytosol] + phosphate [cytosol]
   Genes: 6666666.58931.peg.1819 or 6666666.58931.peg.1815

12. L-alanyl-L-threonine transport via ABC system
   L-alanyl-L-threonine [extracellular space] + ATP [cytosol] + H2O [cytosol] -> ADP [cytosol] + L-alanyl-L-threonine [cytosol] + H+ [cytosol] + phosphate [cytosol]
   Genes: 6666666.58931.peg.1819 or 6666666.58931.peg.1815

13. L-Alanine Reversible Transport via Proton Symport
   L-alanine [extracellular space] + H+ [extracellular space] <-> L-alanine [cytosol] + H+ [cytosol]

14. Allatoin transport in via proton symport
   Allantoin [extracellular space] + H+ [extracellular space] <-> Allantoin [cytosol] + H+ [cytosol]
   Genes: 6666666.58931.peg.910

15. L-asparagine reversible transport via proton symport
   L-asparagine [extracellular space] + H+ [extracellular space] <-> L-asparagine [cytosol] + H+ [cytosol]
   Genes: 6666666.58931.peg.1460

16. L-aspartate reversible transport via proton symport
   L-aspartate(1-) [extracellular space] + H+ [extracellular space] <-> L-aspartate(1-) [cytosol] + H+ [cytosol]
   Genes: 6666666.58931.peg.1460

17. butanesulfonate transport via ABC system
   ATP [cytosol] + butanesulfonate [extracellular space] + H2O [cytosol] -> ADP [cytosol] + butanesulfonate [cytosol] + H+ [cytosol] + phosphate [cytosol]
   Genes: 6666666.58931.peg.1949 and 6666666.58931.peg.1951 and 6666666.58931.peg.1950

18. Calcium transport via proton antiport, irreversible
   calcium(2+) [extracellular space] + H+ [cytosol] -> calcium(2+) [cytosol] + H+ [extracellular space]

19. Cob(1)alamin transport via ABC system, EC 3.6.3.33
   ATP [cytosol] + Cob(I)alamin [extracellular space] + H2O [cytosol] -> ADP [cytosol] + Cob(I)alamin [cytosol] + H+ [cytosol] + phosphate [cytosol]
   Genes: 6666666.58931.peg.1074 or 6666666.58931.peg.561

20. Cob(II)alamin transport via ABC system
   ATP [cytosol] + Cob(II)alamin [extracellular space] + H2O [cytosol] -> ADP [cytosol] + Cob(II)alamin [cytosol] + H+ [cytosol] + phosphate [cytosol]
   Genes: 6666666.58931.peg.1074 or 6666666.58931.peg.561

21. cadmium transport out via ABC system, EC 3.6.3.3, 3.6.3.46
   ATP [cytosol] + Cadmium [cytosol] + H2O [cytosol] -> ADP [cytosol] + Cadmium [extracellular space] + H+ [cytosol] + phosphate [cytosol]
   Genes: 6666666.58931.peg.1154 or 6666666.58931.peg.544 or 6666666.58931.peg.1210

22. L-cysteinylglycine transport via ABC system
   ATP [cytosol] + L-cysteinylglycine [extracellular space] + H2O [cytosol] -> ADP [cytosol] + L-cysteinylglycine [cytosol] + H+ [cytosol] + phosphate [cytosol]
   Genes: 6666666.58931.peg.1819 or 6666666.58931.peg.1815

23. choline transport via proton symport, reversible
   Choline [extracellular space] + H+ [extracellular space] <-> Choline [cytosol] + H+ [cytosol]
   Genes: 6666666.58931.peg.817

24. CO2 Transporter via Diffusion
   CO2 [extracellular space] <-> CO2 [cytosol]

25. cobalt transport in/out via permease (no H+)
   Co2+ [cytosol] <-> Co2+ [extracellular space]
   Genes: 6666666.58931.peg.937

26. cytosine transport inout via proton symporter
   cytosine [extracellular space] + H+ [extracellular space] <-> cytosine [cytosol] + H+ [cytosol]
   Genes: 6666666.58931.peg.910

27. L-cysteine reversible transport via proton symport
   L-cysteine [extracellular space] + H+ [extracellular space] <-> L-cysteine [cytosol] + H+ [cytosol]

28. Cytidine Transport in via Proton Symport, Reversible
   Cytidine [extracellular space] + H+ [extracellular space] <-> Cytidine [cytosol] + H+ [cytosol]

29. deoxyadenosine transport in via proton symport reversible
   2-deoxyadenosine [extracellular space] + H+ [extracellular space] <-> 2-deoxyadenosine [cytosol] + H+ [cytosol]

30. Fatty acid (dodecanoate) transport via facilitated irreversible diffusion
   laurate [extracellular space] <-> laurate [cytosol]

31. Deoxyguanosine transport via proton symport reversible
   Deoxyguanosine [extracellular space] + H+ [extracellular space] <-> Deoxyguanosine [cytosol] + H+ [cytosol]

32. ethanesulfonate transport via ABC system
   ATP [cytosol] + ethanesulfonate [extracellular space] + H2O [cytosol] -> ADP [cytosol] + ethanesulfonate [cytosol] + H+ [cytosol] + phosphate [cytosol]
   Genes: 6666666.58931.peg.1949 and 6666666.58931.peg.1951 and 6666666.58931.peg.1950

33. iron (II) transport via ABC system
   ATP [cytosol] + Fe2+ [extracellular space] + H2O [cytosol] -> ADP [cytosol] + Fe2+ [cytosol] + H+ [cytosol] + phosphate [cytosol]

34. iron (III) transport via ABC system, EC 3.6.3.30
   ATP [cytosol] + Fe3+ [extracellular space] + H2O [cytosol] -> ADP [cytosol] + Fe3+ [cytosol] + H+ [cytosol] + phosphate [cytosol]

35. Folate transport via proton simport
   Folate [extracellular space] + H+ [extracellular space] <-> Folate [cytosol] + H+ [cytosol]

36. formate transport in via proton symport
   Formate [extracellular space] + H+ [extracellular space] <-> Formate [cytosol] + H+ [cytosol]
   Genes: 6666666.58931.peg.304

37. fumarate reversible transport via symport
   Fumarate [extracellular space] + H+ [extracellular space] <-> Fumarate [cytosol] + H+ [cytosol]
   Genes: 6666666.58931.peg.1460 or 6666666.58931.peg.1999

38. L-glutamine reversible transport via proton symport
   L-glutamine [extracellular space] + H+ [extracellular space] <-> L-glutamine [cytosol] + H+ [cytosol]

39. L-glutamate transport via proton symport, reversible
   L-glutamate(1-) [extracellular space] + H+ [extracellular space] <-> L-glutamate(1-) [cytosol] + H+ [cytosol]

40. Glycyl-L-asparagine transport via ABC system
   ATP [cytosol] + Glycyl-L-asparagine [extracellular space] + H2O [cytosol] -> ADP [cytosol] + Glycyl-L-asparagine [cytosol] + H+ [cytosol] + phosphate [cytosol]
   Genes: 6666666.58931.peg.1819 or 6666666.58931.peg.1815

41. Glycyl-L-aspartate transport via ABC system
   ATP [cytosol] + Glycyl-L-aspartate [extracellular space] + H2O [cytosol] -> ADP [cytosol] + Glycyl-L-aspartate [cytosol] + H+ [cytosol] + phosphate [cytosol]
   Genes: 6666666.58931.peg.1819 or 6666666.58931.peg.1815

42. Gly-Cys ABC transporter
   ATP [cytosol] + Gly-Cys [extracellular space] + H2O [cytosol] -> ADP [cytosol] + Gly-Cys [cytosol] + H+ [cytosol] + phosphate [cytosol]
   Genes: 6666666.58931.peg.1819 or 6666666.58931.peg.1815

43. Glycerol Transport via Channel
   Glycerol [cytosol] <-> Glycerol [extracellular space]

44. Glycyl-L-glutamine transport via ABC system
   ATP [cytosol] + Glycyl-L-glutamine [extracellular space] + H2O [cytosol] -> ADP [cytosol] + Glycyl-L-glutamine [cytosol] + H+ [cytosol] + phosphate [cytosol]
   Genes: 6666666.58931.peg.1819 or 6666666.58931.peg.1815

45. Glycyl-L-glutamate transport via ABC system
   ATP [cytosol] + Glycyl-L-glutamate [extracellular space] + H2O [cytosol] -> ADP [cytosol] + Glycyl-L-glutamate [cytosol] + H+ [cytosol] + phosphate [cytosol]
   Genes: 6666666.58931.peg.1819 or 6666666.58931.peg.1815

46. Transport of Glycylleucine by the Apical Pept1 Amino Acid Transporters
   Glycylleucine [extracellular space] + H+ [extracellular space] -> Glycylleucine [cytosol] + H+ [cytosol]
   Genes: 6666666.58931.peg.1819 or 6666666.58931.peg.1815

47. Glycyl-L-methionine transport via ABC system
   ATP [cytosol] + Glycyl-L-methionine [extracellular space] + H2O [cytosol] -> ADP [cytosol] + Glycyl-L-methionine [cytosol] + H+ [cytosol] + phosphate [cytosol]
   Genes: 6666666.58931.peg.1819 or 6666666.58931.peg.1815

48. Glycyl-L-phenylalanine transport via ABC system
   ATP [cytosol] + Glycylphenylalanine [extracellular space] + H2O [cytosol] -> ADP [cytosol] + Glycylphenylalanine [cytosol] + H+ [cytosol] + phosphate [cytosol]
   Genes: 6666666.58931.peg.1819 or 6666666.58931.peg.1815

49. Glycyl-L-proline transport via ABC system
   ATP [cytosol] + Glycylproline [extracellular space] + H2O [cytosol] -> ADP [cytosol] + Glycylproline [cytosol] + H+ [cytosol] + phosphate [cytosol]
   Genes: 6666666.58931.peg.1819 or 6666666.58931.peg.1815

50. Glycyl-L-tyrosine transport via ABC system
   ATP [cytosol] + Glycyl-L-tyrosine [extracellular space] + H2O [cytosol] -> ADP [cytosol] + Glycyl-L-tyrosine [cytosol] + H+ [cytosol] + phosphate [cytosol]
   Genes: 6666666.58931.peg.1819 or 6666666.58931.peg.1815

51. glycine reversible transport via sodium symport
   Glycine [extracellular space] + Sodium [extracellular space] <-> Glycine [cytosol] + Sodium [cytosol]
   Genes: 6666666.58931.peg.67

52. H2O Transport via Diffusion
   H2O [extracellular space] <-> H2O [cytosol]

53. h2s transport (diffusion)
   Hydrogen sulfide [extracellular space] <-> Hydrogen sulfide [cytosol]

54. Hexadecanoate transport via proton symport
   H+ [extracellular space] + Hexadecanoate (n-C16:0) [extracellular space] -> H+ [cytosol] + Hexadecanoate (n-C16:0) [cytosol]
   Genes: 6666666.58931.peg.122

55. Fatty Acid Transport via Diffusion
   Hexadecanoate (n-C16:0) [extracellular space] <-> Hexadecanoate (n-C16:0) [cytosol]

56. Heme transport via ABC system, EC 3.6.3.41
   ATP [cytosol] + H2O [cytosol] + Protoheme [extracellular space] -> ADP [cytosol] + H+ [cytosol] + Protoheme [cytosol] + phosphate [cytosol]

57. hexanesulfonate transport via ABC system
   ATP [cytosol] + H2O [cytosol] + hexanesulfonate [extracellular space] -> ADP [cytosol] + H+ [cytosol] + hexanesulfonate [cytosol] + phosphate [cytosol]
   Genes: 6666666.58931.peg.1949 and 6666666.58931.peg.1951 and 6666666.58931.peg.1950

58. Mercury (Hg+2) ABC transporter
   ATP [cytosol] + H2O [cytosol] + Hg2+ [cytosol] -> ADP [cytosol] + H+ [cytosol] + Hg2+ [extracellular space] + phosphate [cytosol]
   Genes: 6666666.58931.peg.1154 or 6666666.58931.peg.544 or 6666666.58931.peg.1210

59. L-histidine reversible transport via proton symport
   H+ [extracellular space] + L-histidine [extracellular space] <-> H+ [cytosol] + L-histidine [cytosol]

60. Hypoxanthine transport irreversible
   Hypoxanthine [extracellular space] -> Hypoxanthine [cytosol]
   Genes: 6666666.58931.peg.751

61. Indole-3-acetate transport in via proton symport reversible
   H+ [extracellular space] + indole-3-acetate [extracellular space] <-> H+ [cytosol] + indole-3-acetate [cytosol]

62. isethionate transport via ABC system
   ATP [cytosol] + H2O [cytosol] + Isethionic acid [extracellular space] -> ADP [cytosol] + H+ [cytosol] + Isethionic acid [cytosol] + phosphate [cytosol]
   Genes: 6666666.58931.peg.1949 and 6666666.58931.peg.1951 and 6666666.58931.peg.1950

63. potassium transport via uniport reversible (facilitated diffusion)
   potassium [extracellular space] <-> potassium [cytosol]
   Genes: 6666666.58931.peg.1993

64. L-cysteate transport via ABC system
   L-cysteate(1-) [extracellular space] + ATP [cytosol] + H2O [cytosol] -> L-cysteate(1-) [cytosol] + ADP [cytosol] + H+ [cytosol] + phosphate [cytosol]
   Genes: 6666666.58931.peg.1949 and 6666666.58931.peg.1951 and 6666666.58931.peg.1950

65. L-leucine reversible transport via proton symport
   H+ [extracellular space] + L-leucine [extracellular space] <-> H+ [cytosol] + L-leucine [cytosol]

66. L-malate reversible transport via proton symport
   H+ [extracellular space] + (S)-malate(2-) [extracellular space] <-> H+ [cytosol] + (S)-malate(2-) [cytosol]
   Genes: 6666666.58931.peg.1460

67. L-methionyl-L-alanine transport via ABC system
   ATP [cytosol] + H2O [cytosol] + L-methionyl-L-alanine [extracellular space] -> ADP [cytosol] + H+ [cytosol] + L-methionyl-L-alanine [cytosol] + phosphate [cytosol]
   Genes: 6666666.58931.peg.1819 or 6666666.58931.peg.1815

68. D-methionine transport via ABC system
   ATP [cytosol] + H2O [cytosol] + D-Methionine [extracellular space] -> ADP [cytosol] + H+ [cytosol] + D-Methionine [cytosol] + phosphate [cytosol]
   Genes: (6666666.58931.peg.1036 or 6666666.58931.peg.1035) and 6666666.58931.peg.1037

69. L-methionine S-oxide transport via ABC system
   ATP [cytosol] + H2O [cytosol] + L-Methionine Sulfoxide [extracellular space] -> ADP [cytosol] + H+ [cytosol] + L-Methionine Sulfoxide [cytosol] + phosphate [cytosol]
   Genes: (6666666.58931.peg.1036 or 6666666.58931.peg.1035) and 6666666.58931.peg.1037

70. L-methionine-S-oxide reductase, reversible
   L-Methionine Sulfoxide + Reduced thioredoxin <-> H2O + L-methionine + Oxidized thioredoxin  (cytosol)
   Genes: 6666666.58931.peg.841

71. L-methionine R-oxide transport via ABC system
   ATP [cytosol] + H2O [cytosol] + L-methionine-R-sulfoxide [extracellular space] -> ADP [cytosol] + H+ [cytosol] + L-methionine-R-sulfoxide [cytosol] + phosphate [cytosol]
   Genes: (6666666.58931.peg.1036 or 6666666.58931.peg.1035) and 6666666.58931.peg.1037

72. L-methionine transport via ABC system
   ATP [cytosol] + H2O [cytosol] + L-methionine [extracellular space] -> ADP [cytosol] + H+ [cytosol] + L-methionine [cytosol] + phosphate [cytosol]
   Genes: (6666666.58931.peg.1036 or 6666666.58931.peg.1035) and 6666666.58931.peg.1037

73. Menaquinone Secretion/ Uptake (Menaquinone 8)
   Menaquinone 8 [cytosol] <-> Menaquinone 8 [extracellular space]

74. manganese transport in via proton symport
   H+ [extracellular space] + Mn2+ [extracellular space] -> H+ [cytosol] + Mn2+ [cytosol]

75. MOPS transport via ABC system
   ATP [cytosol] + H2O [cytosol] + 3-(n-Morpholino)Propanesulfonic Acid [extracellular space] -> ADP [cytosol] + H+ [cytosol] + 3-(n-Morpholino)Propanesulfonic Acid [cytosol] + phosphate [cytosol]
   Genes: 6666666.58931.peg.1949 and 6666666.58931.peg.1951 and 6666666.58931.peg.1950

76. methanesulfonate transport via ABC system (periplasm)
   ATP [cytosol] + H2O [cytosol] + methanesulfonate [extracellular space] -> ADP [cytosol] + H+ [cytosol] + methanesulfonate [cytosol] + phosphate [cytosol]
   Genes: 6666666.58931.peg.1949 and 6666666.58931.peg.1951 and 6666666.58931.peg.1950

77. Nitrous oxide transport, diffusion
   Nitrous oxide [extracellular space] <-> Nitrous oxide [cytosol]

78. Nitrogen transport, diffusion
   Nitrogen [extracellular space] <-> Nitrogen [cytosol]

79. Nicotinic acid transport by proton symport reversible
   H+ [cytosol] + Nicotinate [cytosol] <-> H+ [extracellular space] + Nicotinate [extracellular space]

80. Sodium Proton Antiporter (H:Na Is 1:1)
   H+ [extracellular space] + Sodium [cytosol] <-> H+ [cytosol] + Sodium [extracellular space]
   Genes: (6666666.58931.peg.717 and 6666666.58931.peg.1920) or 6666666.58931.peg.320 or 6666666.58931.peg.1920

81. Transport of Ammonium ion
   Ammonium [extracellular space] <-> Ammonium [cytosol]

82. nitrate transport via ABC system
   ATP [cytosol] + H2O [cytosol] + Nitrate [extracellular space] -> ADP [cytosol] + H+ [cytosol] + Nitrate [cytosol] + phosphate [cytosol]
   Genes: 6666666.58931.peg.1710

83. O2 Transport (Diffusion)
   O2 [extracellular space] <-> O2 [cytosol]

84. Octadecanoate transport via proton symport
   H+ [extracellular space] + octadecanoate (n-C18:0) [extracellular space] -> H+ [cytosol] + octadecanoate (n-C18:0) [cytosol]
   Genes: 6666666.58931.peg.122

85. Fatty Acid Transport via Diffusion
   octadecanoate (n-C18:0) [extracellular space] <-> octadecanoate (n-C18:0) [cytosol]

86. Fatty Acid Transport via Diffusion
   octadecenoate (n-C18:1) [extracellular space] <-> octadecenoate (n-C18:1) [cytosol]

87. ornithine transport via ABC system, EC 3.6.3.21
   ATP [cytosol] + H2O [cytosol] + Ornithine [extracellular space] -> ADP [cytosol] + H+ [cytosol] + Ornithine [cytosol] + phosphate [cytosol]
   Genes: 6666666.58931.peg.793

88. Lead (Pb+2) ABC transporter
   ATP [cytosol] + H2O [cytosol] + Lead [cytosol] -> ADP [cytosol] + H+ [cytosol] + Lead [extracellular space] + phosphate [cytosol]
   Genes: 6666666.58931.peg.1154 or 6666666.58931.peg.544 or 6666666.58931.peg.1210

89. L-phenylalanine reversible transport via proton symport
   H+ [extracellular space] + L-phenylalanine [extracellular space] <-> H+ [cytosol] + L-phenylalanine [cytosol]

90. Transport of Orthophosphate
   H+ [extracellular space] + phosphate [extracellular space] <-> H+ [cytosol] + phosphate [cytosol]
   Genes: 6666666.58931.peg.1006

91. Diphosphate export via proton symport
   H+ [cytosol] + Diphosphate [cytosol] -> H+ [extracellular space] + Diphosphate [extracellular space]
   Genes: 6666666.58931.peg.1006

92. proline transporter
   Sodium [extracellular space] + L-proline [extracellular space] <-> Sodium [cytosol] + L-proline [cytosol]
   Genes: 6666666.58931.peg.1486

93. putrescine excretion (cytosol to extracellular)
   Putrescine [cytosol] -> Putrescine [extracellular space]

94. Transport of Pyridoxal
   Pyridoxal [extracellular space] <-> Pyridoxal [cytosol]

95. Transport of Pyruvate Reversible via Proton Symport
   H+ [extracellular space] + pyruvate [extracellular space] <-> H+ [cytosol] + pyruvate [cytosol]

96. Siroheme transport via ABC system
   ATP [cytosol] + H2O [cytosol] + Siroheme [extracellular space] -> ADP [cytosol] + H+ [cytosol] + phosphate [cytosol] + Siroheme [cytosol]

97. sulfate transport in via proton symport
   H+ [extracellular space] + sulfate [extracellular space] <-> H+ [cytosol] + sulfate [cytosol]

98. spermidine transport via ABC system, EC 3.6.3.31
   ATP [cytosol] + H2O [cytosol] + Spermidine [extracellular space] -> ADP [cytosol] + H+ [cytosol] + phosphate [cytosol] + Spermidine [cytosol]

99. succinate transport via proton symport
   H+ [extracellular space] + Succinate [extracellular space] <-> H+ [cytosol] + Succinate [cytosol]
   Genes: 6666666.58931.peg.1460 or 6666666.58931.peg.1999

100. sulfoacetate transport via ABC system
   ATP [cytosol] + H2O [cytosol] + sulfoacetate [extracellular space] -> ADP [cytosol] + H+ [cytosol] + phosphate [cytosol] + sulfoacetate [cytosol]
   Genes: 6666666.58931.peg.1949 and 6666666.58931.peg.1951 and 6666666.58931.peg.1950

101. taurine transport via ABC system, EC 3.6.3.36
   ATP [cytosol] + H2O [cytosol] + Taurine [extracellular space] -> ADP [cytosol] + H+ [cytosol] + phosphate [cytosol] + Taurine [cytosol]
   Genes: 6666666.58931.peg.1710 or (6666666.58931.peg.1949 and 6666666.58931.peg.1951 and 6666666.58931.peg.1950)

102. Thymidine Transport in via Proton Symport Reversible
   H+ [extracellular space] + Thymidine [extracellular space] <-> H+ [cytosol] + Thymidine [cytosol]

103. Thiamine Transport in via Proton Antiport
   H+ [cytosol] + Thiamin [extracellular space] <-> H+ [extracellular space] + Thiamin [cytosol]
   Genes: 6666666.58931.peg.910

104. L-threonine reversible transport via proton symport
   H+ [extracellular space] + L-threonine [extracellular space] <-> H+ [cytosol] + L-threonine [cytosol]

105. Tetradecanoate transport via proton symport
   H+ [extracellular space] + tetradecanoate (n-C14:0) [extracellular space] -> H+ [cytosol] + tetradecanoate (n-C14:0) [cytosol]
   Genes: 6666666.58931.peg.122

106. Tetradecanoate (Transport)
   tetradecanoate (n-C14:0) [extracellular space] <-> tetradecanoate (n-C14:0) [cytosol]

107. L-tyrosine reversible transport via proton symport
   H+ [extracellular space] + L-tyrosine [extracellular space] <-> H+ [cytosol] + L-tyrosine [cytosol]

108. uracil transport in via proton symport
   H+ [extracellular space] + uracil [extracellular space] -> H+ [cytosol] + uracil [cytosol]
   Genes: 6666666.58931.peg.1489 or 6666666.58931.peg.910

109. Uridine Transport in via Proton Symport Reversible
   H+ [extracellular space] + Uridine [extracellular space] <-> H+ [cytosol] + Uridine [cytosol]

110. zinc transport via ABC system, EC 3.6.3.5
   ATP [cytosol] + H2O [cytosol] + Zinc [extracellular space] -> ADP [cytosol] + H+ [cytosol] + phosphate [cytosol] + Zinc [cytosol]
   Genes: 6666666.58931.peg.103 and 6666666.58931.peg.101 and 6666666.58931.peg.104

111. Major Facilitator(MFS) TCDB:2.A.1.14.6
   Chloride [extracellular space] <-> Chloride [cytosol]

112. Copper transport via ABC system, EC 3.6.3.4
   ATP [cytosol] + Cu2+ [extracellular space] + H2O [cytosol] -> ADP [cytosol] + Cu2+ [cytosol] + H+ [cytosol] + phosphate [cytosol]
   Genes: 6666666.58931.peg.1154 or 6666666.58931.peg.544 or 6666666.58931.peg.1210

113. Copper export via ATPase, EC 3.6.3, 3.6.3.4
   ATP [cytosol] + Cu2+ [cytosol] + H2O [cytosol] -> ADP [cytosol] + Cu2+ [extracellular space] + H+ [cytosol] + phosphate [cytosol]
   Genes: 6666666.58931.peg.1154 or 6666666.58931.peg.544 or 6666666.58931.peg.1210

114. L-lysine transport via ABC system, EC 3.6.3.21
   ATP [cytosol] + H2O [cytosol] + L-lysinium(1+) [extracellular space] -> ADP [cytosol] + H+ [cytosol] + L-lysinium(1+) [cytosol] + phosphate [cytosol]
   Genes: 6666666.58931.peg.793

115. L-lysine transport out via proton antiport reversible
   H+ [extracellular space] + L-lysinium(1+) [cytosol] <-> H+ [cytosol] + L-lysinium(1+) [extracellular space]
   Genes: 6666666.58931.peg.1209

116. magnesium transport via ABC system, EC 3.6.3.2
   ATP [cytosol] + H2O [cytosol] + magnesium [extracellular space] -> ADP [cytosol] + H+ [cytosol] + magnesium [cytosol] + phosphate [cytosol]

117. magnesium transport in/out via permease (no H+)
   magnesium [cytosol] <-> magnesium [extracellular space]
   Genes: 6666666.58931.peg.937